AGORA2 Staphylococcus aureus subsp aureus M899: Butanoate metabolism
Organism: Staphylococcus aureus subsp aureus M899
4 reactions and 5 genes.

1. acetolactate decarboxylase, EC 4.1.1.5
   (S)-2-Acetolactate + H+ => (R)-Acetoin + CO2  (cytosol)
   Genes: SAWG_RS16845 or SAWG_RS05775

2. acetoin dehydrogenase complex, EC 2.3.1.190
   (R)-Acetoin + CoA + NAD+ <=> Acetaldehyde + Acetyl-CoA + H+ + NADH  (cytosol)

3. R R butanediol dehydrogenase, EC 1.1.1.4
   R R 2 3 Butanediol + NAD+ <=> (R)-Acetoin + H+ + NADH  (cytosol)
   Genes: SAWG_RS06685

4. acyl-CoA dehydrogenase (butanoyl-CoA), EC 1.3.8.1
   crotonoyl-CoA(4-) + H+ + NADH <=> Butanoyl-CoA + NAD+  (cytosol)
   Genes: SAWG_RS17200 or SAWG_RS06925

Genes: SAWG_RS16845, SAWG_RS05775, SAWG_RS17200, SAWG_RS06925, SAWG_RS06685